C5-branched dibasic acid metabolism in Saccharomyces cerevisiae S288C
Subsystem of The Consensus Genome-Scale Metabolic Model of Yeast (hongzhonglu/digital_cell_course), a genome-scale metabolic model of Saccharomyces cerevisiae S288C. It holds 3 reactions and 2 genes.

- ATP + CoA + itaconate <=> ADP + itaconyl-CoA + phosphate in the mitochondrion. itaconate-CoA ligase (ADP-forming) (EC 6.2.1.5), encoded by LSC2 [YGR244C] and LSC1 [YOR142W]. PMID 9874242. KEGG R02404; MetaNetX MNXR100884.
- cis-aconitate <=> trans-aconitate in the mitochondrion. spontaneous cis-aconitate(3-) to trans-aconitate, no gene assigned. PMID 11329290. KEGG R02244; MetaNetX MNXR95382.
- cis-aconitate <=> trans-aconitate in the cytoplasm. spontaneous cis-aconitate(3-) to trans-aconitate, no gene assigned. PMID 11329290. KEGG R02244; MetaNetX MNXR95382.